Gut microbiome atlas model msp_0714c: Chloroalkane and chloroalkene degradation
Organism: Selenomonas bovis (metagenomic species pangenome msp_0714c)
3 reactions.
The model file names no subsystems; reactions are grouped by the subsystem or pathway that their identifiers have in BiGG, VMH, KEGG or MetaCyc, so a group may be only a fragment of its pathway.

1. rxn06926, EC 1.18.6.1
   H2O + ATP + H+ + Ethyne + Reducedferredoxin ⇌ ADP + Phosphate + Ethylene + Oxidizedferredoxin  (cytosol)

2. trans-3-Chloro-2-propene-1-ol:NAD+ oxidoreductase, EC 1.1.1.1
   NAD + trans-3-Chloro-2-propene-1-ol ⇌ NADH + H+ + 3-Chloroallyl aldehyde  (cytosol)

3. cis-3-Chloro-2-propene-1-ol:NAD+ oxidoreductase, EC 1.1.1.1
   NAD + cis-3-Chloro-2-propene-1-ol ⇌ NADH + H+ + cis-3-Chloroallyl aldehyde  (cytosol)